One subsystem of 143387.63 (emmamglass/Bacterial_Pathogens_GENRE_Database), a genome-scale metabolic model of Fusobacterium necrophorum subsp. funduliforme: 23 reactions and 24 genes.
The model file names no subsystems; reactions are grouped by the subsystem or pathway that their identifiers have in BiGG, VMH, KEGG or MetaCyc, so a group may be only a fragment of its pathway.
Gene identifiers with a prefix, such as fnf:BSQ88_04985, appear to be sequence matches in KEGG and can belong to other species.

- L-Cystine + H2O <-> Thiocysteine + NH3 + Pyruvate in the cytosol. L-Cystine L-Cysteine-Lyase (Deaminating) (EC 4.4.1.1, 4.4.1.8), encoded by fnf:BSQ88_04985 or fnf:BSQ88_08490.
- (2R)-2-azaniumyl-4-{[(2R)-2-azaniumyl-2-carboxylatoethyl]sulfanyl}butanoate + H2O -> Homocysteine + NH3 + Pyruvate in the cytosol. Beta-cystathionase (EC 4.4.1.8), encoded by fnf:BSQ88_04985 or fnf:BSQ88_08490.
- 5-Methyltetrahydrofolate + Homocysteine <-> Tetrahydrofolate + L-Methionine in the cytosol. 5-Methyltetrahydrofolate:L-homocysteine S-methyltransferase (EC 2.1.1.13), encoded by fnf:BSQ88_02340 or daa:AKL17_2636.
- 4-methylthio 2-oxobutyrate + L-Glutamate <-> 2-Oxoglutarate + L-Methionine in the cytosol. 2-keto-4-methylthiobutyrate transamination (EC 2.6.1.5, 2.6.1.57), encoded by mdv:C5Q96_00430 or fnf:BSQ88_03895.
- L-Cysteate + 2-Oxoglutarate <-> 3-Sulfopyruvate + L-Glutamate in the cytosol. L-Cysteate:2-oxoglutarate aminotransferase (EC 2.6.1.1), encoded by fnf:BSQ88_03345.
- 3-Sulfinoalanine + 2-Oxoglutarate <-> 3-Sulfinopyruvate + L-Glutamate in the cytosol. 3-Sulfino-L-Alanine:2-Oxoglutarate Aminotransferase (EC 2.6.1.1), encoded by fnf:BSQ88_03345.
- L-Glutamate + Mercaptopyruvate <-> 2-Oxoglutarate + L-Cysteine in the cytosol. CGT (EC 2.6.1.1, 2.6.1.3), encoded by fnf:BSQ88_03345.
- L-Cysteine + H2O -> Pyruvate + H2S + NH3 + H+ in the cytosol. L-Cysteine Hydrogen-Sulfide-Lyase (Deaminating; Pyruvate-Forming) (EC 4.1.99.1, 4.4.1.1, 4.4.1.28), encoded by fnf:BSQ88_04985 or fnf:BSQ88_08490 or mig:Metig_0767.
- H2S + O-Acetyl-L-homoserine -> Acetate + Homocysteine in the cytosol. O-Acetyl-L-Homoserine:Hydrogen Sulfide S-(3-Amino-3-Carboxypropyl)Transferase (EC 2.5.1.49, 4.2.99.10), encoded by fnf:BSQ88_01270.
- H2S + O-Acetyl-L-serine -> Acetate + L-Cysteine in the cytosol. Cysteine Synthase (EC 2.5.1.47, 2.5.1.65), encoded by fnf:BSQ88_03175.
- H2O + L-Methionine + trdox <-> L-Methionine S-oxide + trdrd in the cytosol. L-methionine:oxidized-thioredoxin S-oxidoreductase (EC 1.8.4.13, 1.8.4.14), encoded by fnf:BSQ88_10140.
- H2O + L-Methionine -> 2-Oxobutyrate + MTTL + NH3 in the cytosol. L-Methionine methanethiol-lyase (deaminating) (EC 4.4.1.11), encoded by cbi:CLJ_B0032 or fnf:BSQ88_01005.
- H2O + ATP + L-Methionine -> Phosphate + PPi + S-Adenosyl-L-methionine + H+ in the cytosol. Methionine Adenosyltransferase (EC 2.5.1.6), encoded by fnf:BSQ88_02865.
- DNA cytosine + S-Adenosyl-L-methionine <-> DNA 5-methylcytosine + S-Adenosyl-homocysteine + H+ in the cytosol. DNA (cytosine-5-)-methyltransferase (EC 2.1.1.37), encoded by lbw:C3V36_08020 or blau:DQQ01_14690.
- S-Adenosyl-homocysteine + H2O <-> S-Ribosylhomocysteine + Adenine in the cytosol. S-Adenosyl-L-homocysteine homocysteinylribohydrolase (EC 3.2.2.9), encoded by toc:Toce_1656 or fnf:BSQ88_09465.
- methylthioribose-1-phosphate + Adenine -> 5-Methylthioadenosine + Phosphate in the cytosol. S-Methyl-5'-Thioadenosine:Phosphate S-Methyl-5-Thio-Alpha-D-Ribosyl-Transferase (EC 2.4.2.28), encoded by thef:E1B22_09150.
- H2O + 5-Methylthioadenosine <-> 5-Methylthio-D-ribose + Adenine in the cytosol. 5'-methylthioadenosine nucleosidase (EC 3.2.2.16, 3.2.2.9), encoded by toc:Toce_1656 or fnf:BSQ88_09465.
- ATP + 5-Methylthio-D-ribose -> ADP + H+ + methylthioribose-1-phosphate in the cytosol. ATP:S5-methyl-5-thio-D-ribose 1-phosphotransferase (EC 2.7.1.100), encoded by fnf:BSQ88_05205.
- methylthioribose-1-phosphate <-> methylthioribulose-1-phosphate in the cytosol. 5-Methylthio-5-deoxy-D-ribose-1-phosphate ketol-isomerase (EC 5.3.1.23), encoded by fnf:BSQ88_05210.
- L-Serine <-> Dehydroalanine + H2O in the cytosol. L-Serine hydro-lyase (deaminating) (EC 4.3.1.17), encoded by fnf:BSQ88_02470.
- 3-Mercaptolactate + NAD <-> Mercaptopyruvate + NADH + H+ in the cytosol. 3-Mercaptolactate:NAD+ oxidoreductase (EC 1.1.1.27), encoded by fnf:BSQ88_00815.
- Succinyl-CoA + L-Homoserine -> O-Succinyl-L-homoserine + CoA in the cytosol. Homoserine O-Succinyltransferase (EC 2.3.1.46), encoded by fnf:BSQ88_01265.
- Acetyl-CoA + L-Homoserine -> O-Acetyl-L-homoserine + CoA in the cytosol. Acetyl-CoA:L-homoserine O-acetyltransferase (EC 2.3.1.31), encoded by fnf:BSQ88_01265.

Subsystem: Cysteine and methionine metabolism